One subsystem of A3R12 (sirno/niche_expansion_data), a genome-scale metabolic model of an organism or community that the file does not name: 3 reactions and 6 genes.
The model file names no subsystems; reactions are grouped by the subsystem or pathway that their identifiers have in BiGG, VMH, KEGG or MetaCyc, so a group may be only a fragment of its pathway.

1. Alcohol dehydrogenase  glycerol  NADP, EC 1.1.1.72
   D-Glyceraldehyde + H+ + NADPH -> Glycerol + NADP+  (cytosol)
   Genes: SEED_fig_6666666_304701_peg_1811 or SEED_fig_6666666_304701_peg_1878 or SEED_fig_6666666_304701_peg_4194

2. Dihydroxyacetone kinase, EC 2.7.1.29
   ATP + Dihydroxyacetone -> ADP + Dihydroxyacetone phosphate + H+  (cytosol)
   Genes: SEED_fig_6666666_304701_peg_230

3. D-Glyceraldehyde dehydrogenase, EC 1.2.1.3
   D-Glyceraldehyde + H2O + NAD+ -> (R)-Glycerate + 2 H+ + NADH  (cytosol)
   Genes: SEED_fig_6666666_304701_peg_1318 or SEED_fig_6666666_304701_peg_2870

Subsystem: Glycerolipid metabolism